One subsystem of BPE_RA11 (Devlin-Moyer/macaw), a genome-scale metabolic model of an organism or community that the file does not name: 7 reactions and 10 genes.

reaction | equation | compartment | EC | gene rule | PMID
pyruvate, water dikinase;phosphoenolpyruvate synthetase | ATP + pyruvate + H2O → AMP + phosphoenolpyruvate + 2 H+ + phosphate | system | 2.7.9.2 | BP1436 or BP1502 | -
phosphoenolpyruvate carboxylase | hydrogencarbonate + phosphoenolpyruvate → oxaloacetate + phosphate | system | 4.1.1.31 | BP0215 | -
malate dehydrogenase;malate dehydrogenase (NAD);malate dehydrogenase (NAD-linked) | (S)-malate + NAD+ ⇌ NADH + oxaloacetate + H+ | system | 1.1.1.37 | BP2365 | -
succinyl-CoA synthetase;succinyl-CoA synthetase (ADP-forming);succinyl-CoA ligase;succinate-CoA ligase;Succinyl-CoA ligase | ATP + CoA + succinate ⇌ ADP + phosphate + succinyl-CoA | system | 6.2.1.5 | BP2540 or BP2541 | -
fumarase;fumarase B;fumarate hydratase;fumarase C;;fumarase A | (S)-malate ⇌ fumarate + H2O | system | 4.2.1.2 | BP0248 | -
aconitase;citrate hydro-lyase (cis-aconitate-forming);aconitate hydratase;citrate dehydratase;Cytoplasmic aconitate hydratase | citrate ⇌ cis-aconitate + H2O | system | - | BP2014 or BP2021 or BP2369 | -
aconitate hydratase;D-threo-isocitrate hydro-lyase (cis-aconitate-forming);aconitase | cis-aconitate + H2O ⇌ D-threo-isocitrate | system | - | BP2014 or BP2021 | -

Genes: BP1436, BP1502, BP2540, BP2541, BP2365, BP0215, BP2014, BP2021, BP0248, BP2369

Subsystem: reductive TCA cycle I